One subsystem of AGORA2 Campylobacter jejuni subsp jejuni PT14, a genome-scale metabolic model of Campylobacter jejuni subsp jejuni PT14, version 2.01: 3 reactions and 2 genes.

- Dimethylallyl diphosphate + Isopentenyl diphosphate → Geranyl diphosphate + Diphosphate in the cytosol. Dimethylallyltranstransferase (EC 2.5.1.1), encoded by unknown gene and A911_RS08085 and unknown genes. Rhea 22411; KEGG R01658; MetaNetX MNXR97512.
- Geranyl diphosphate + Isopentenyl diphosphate → Farnesyl diphosphate + Diphosphate in the cytosol. Geranyltranstransferase (EC 2.5.1.10), encoded by (A911_RS08085 and unknown genes or A911_RS08085. Rhea 19364; KEGG R02003; MetaNetX MNXR99634.
- Farnesyl diphosphate + Isopentenyl diphosphate → Diphosphate + trans,trans,cis-Geranylgeranyl diphosphate in the cytosol. Farnesyltranstransferase (Trans, Trans, Cis-Geranylgeranyl Diphosphate-Generating) (EC 2.5.1.-), encoded by A911_RS04065. MetaNetX MNXR99666.

Subsystem: Cholesterol metabolism